Primary amine metabolism in Escherichia coli ATCC 25922
Subsystem of AGORA2 Escherichia coli ATCC 25922, a genome-scale metabolic model of Escherichia coli ATCC 25922, version 2.01. It holds 4 reactions and 6 genes.

- Water + N-Methyl-2-oxoglutaramate <-> 2-Oxoglutarate + methylammonium in the cytosol. N-Methyl-2-oxoglutaramate methylamidohydrolase, encoded by DR76_RS03265 or WP_001297937.1.
- p-Hydroxyphenylethanolamine <-> (4-hydroxyphenyl)acetaldehyde + Ammonium in the cytosol. Octopamine hydro-lyase (deaminating), encoded by WP_001529341.1 or DR76_RS00895.
- Flavin adenine dinucleotide oxidized + Water + trimethylamine -> Flavin adenine dinucleotide reduced + proton + Trimethylamine N-oxide in the cytosol. NADH:trimethylamine-N-oxide oxidoreductase, irreversible, encoded by DR76_RS21125 or DR76_RS15440.
- 2 proton + Nicotinamide adenine dinucleotide - reduced + Trimethylamine N-oxide -> Water + Nicotinamide adenine dinucleotide + trimethylamine in the cytosol. NADH:trimethylamine-N-oxide oxidorductase, irreversible, encoded by DR76_RS15440 or DR76_RS21125.

Genes: DR76_RS21125, DR76_RS15440, DR76_RS03265, WP_001297937.1, WP_001529341.1, DR76_RS00895